Purine metabolism in an organism or community that the file does not name
Subsystem of SRR9274967.asm1 (Gibbons-Lab/2021_microbiome_course_data), a genome-scale metabolic model of an organism or community that the file does not name. It holds 11 reactions and 10 genes.
The model file names no subsystems; reactions are grouped by the subsystem or pathway that their identifiers have in BiGG, VMH, KEGG or MetaCyc, so a group may be only a fragment of its pathway.

reaction | equation | compartment | EC | gene rule | PMID
AGPOP: DGTP:pyruvate 2-O-phosphotransferase, cytosol | DGDP + H+ + Phosphoenolpyruvate -> DGTP + Pyruvate | cytosol | 2.7.1.40 | k141_37_31 | -
ANTDR | ATP + Reduced FMN -> DATP + FMN C17H19N4O9P + H2O | cytosol | - | k141_46_31 | -
AP3S | ADP + ATP + 4 H+ -> P1,P3-Bis(5-adenosyl) triphosphate + Diphosphate | cytosol | - | k141_45_72 | -
TPHAP | H2O + P1,P3-Bis(5-adenosyl) triphosphate -> ADP + AMP + 5 H+ | cytosol | - | - | -
DGNSK: Deoxyguanosine kinase | ATP + Deoxyguanosine -> ADP + DGMP + H+ | cytosol | 2.7.1.113, 2.7.1.145, 2.7.1.74 | k141_16_57 | -
GDPDPKE | ATP + GTP + 6 H+ -> AMP + PppGpp | cytosol | - | k141_34_2 or k141_34_36 | -
GDTPR | H2O + PppGpp -> 8 H+ + Phosphate + Guanosine 3',5'-bis(diphosphate) | cytosol | - | k141_34_36 or k141_37_62 | -
PPGPPDPE | H2O + PppGpp -> GTP + 7 H+ + Diphosphate | cytosol | - | k141_34_2 | -
GNNUC: Ribosylpyrimidine nucleosidase | Guanosine + H2O -> Guanine + D-Ribose | cytosol | 3.2.2.1, 3.2.2.8 | k141_16_27 or k141_3_184 or k141_46_9 | -
RNTR2_2 | Reduced FMN + GTP -> DGTP + FMN C17H19N4O9P + H2O | cytosol | - | k141_46_31 | -
r0280: DATP:pyruvate O2-phosphotransferase Purine metabolism EC:2.7.1.40 | DADP + H+ + Phosphoenolpyruvate -> DATP + Pyruvate | cytosol | 2.7.1.40 | k141_37_31 | -

Genes: k141_37_31, k141_46_31, k141_45_72, k141_16_57, k141_34_2, k141_34_36, k141_37_62, k141_16_27, k141_3_184, k141_46_9